One subsystem of . (ModelSEED/MicrobiomeNotebooks), a genome-scale metabolic model of Mediterraneibacter gnavus ATCC 29149: 4 reactions and 4 genes.
The model file names no subsystems; reactions are grouped by the subsystem or pathway that their identifiers have in BiGG, VMH, KEGG or MetaCyc, so a group may be only a fragment of its pathway.

- H2O [cytosol] + ATP [cytosol] + Molybdate [extracellular] => ADP [cytosol] + Phosphate [cytosol] + H+ [cytosol] + Molybdate [cytosol]. ATP phosphohydrolase (molybdate-importing) (EC 3.6.3.29, 3.A.1.8.-), encoded by MMHOAN_03905.
- H+ + Molybdate + 5'-O-{[({[(5aR,8R,9aR)-2-amino-4-oxo-6-sulfanyl-7-sulfido-3,5,5a,8,9a,10-hexahydro-4H-pyrano[3,2-g]pteridin-8-yl]methoxy}phosphinato)oxy]phosphinato}adenosine => H2O + AMP + Mo-molybdopterin in the cytosol. adenylyl-molybdopterin:molybdate molybdate transferase (AMP-forming) (EC 2.10.1.1), encoded by MMHOAN_04380.
- H2O + (8S)-3',8-cyclo-7,8-dihydroguanosine 5'-triphosphate <=> PPi + 8-amino-2,12,12-trihydroxy-4,4a,5a,6,9,10,11,11a,12,12a-decahydro-[1,3,2]dioxaphosphinino[4',5':5,6]pyrano[3,2-g]pteridine 2-oxide in the cytosol. [c0] (EC 4.6.1.17), encoded by MMHOAN_03475.
- ATP + Molybdopterin <=> PPi + 5'-O-{[({[(5aR,8R,9aR)-2-amino-4-oxo-6-sulfanyl-7-sulfido-3,5,5a,8,9a,10-hexahydro-4H-pyrano[3,2-g]pteridin-8-yl]methoxy}phosphinato)oxy]phosphinato}adenosine in the cytosol. ATP:molybdopterin adenylyltransferase (EC 2.7.7.75), encoded by MMHOAN_03480.

Genes: MMHOAN_03905, MMHOAN_03475, MMHOAN_04380, MMHOAN_03480

Subsystem: molybdenum cofactor biosynthesis